1263760.3 (emmamglass/Bacterial_Pathogens_GENRE_Database): Glycerophospholipid metabolism
Organism: Mycoplasmoides pneumoniae 85138
6 reactions and 5 genes.
The model file names no subsystems; reactions are grouped by the subsystem or pathway that their identifiers have in BiGG, VMH, KEGG or MetaCyc, so a group may be only a fragment of its pathway.
Identifiers like mpn:MPN566 are KEGG genes, often of other species, which seem to stand in for this genome's matching genes.

- Glycerophosphoethanolamine + H2O → Glycerol-3-phosphate + Aminoethanol + H+ in the cytosol. Glycerophosphodiester phosphodiesterase (Glycerophosphoethanolamine) (EC 3.1.4.2, 3.1.4.46), encoded by mpn:MPN566 or mpn:MPN420.
- CDP-diacylglycerol + Glycerol-3-phosphate ⇌ Phosphatidylglycerophosphate + CMP + H+ in the cytosol. CDPdiacylglycerol:sn-glycerol-3-phosphate 3-phosphatidyltransferase (EC 2.7.8.5), encoded by mpb:C985_0251.
- FAD + Glycerol-3-phosphate ⇌ FADH2 + Glycerone-phosphate in the cytosol. RXN-6841 (EC 1.1.5.3, 1.1.99.5), encoded by mpb:C985_0051.
- Glycerophosphocholine + H2O → Choline + H+ + Glycerol-3-phosphate in the cytosol. Sn-Glycero-3-Phosphocholine Glycerophosphohydrolase (EC 3.1.4.2, 3.1.4.46), encoded by mpn:MPN566 or mpn:MPN420.
- 1,2-diacyl-sn-glycerol 3-phosphate + CTP ⇌ PPi + CDP-diacylglycerol in the cytosol. CTP:phosphatidate cytidyltransferase (EC 2.7.7.41), encoded by mpn:MPN637.
- A + (2S)-2,3-bis{[(3R,7R,11R)-3,7,11,15-tetramethylhexadecyl]oxy}propyl phosphate ⇌ 2,3-Bis-O-(geranylgeranyl)glycerol 1-phosphate + AH2 in the cytosol. 2,3-bis-(O-phytanyl)-sn-glycerol 1-phosphate:acceptor oxidoreductase (EC 1.3.99.34), no gene assigned.